One subsystem of Path2Models BMID000000140397, a genome-scale metabolic model of Edwardsiella tarda (strain EIB202): 6 reactions and 8 genes.
The model assigns no subsystems; reactions are grouped by the KEGG pathway of their KEGG reaction, so a group may be only a fragment of its pathway. Arrows are two-way because the pipeline did not curate directions.

reaction | equation | compartment | EC | gene rule | PMID
acetyl-CoA:phosphate acetyltransferase | CoA + acetyl phosphate(2-) <-> acetyl-CoA(4-) + phosphate | intracellular | 2.3.1.8 | ETAE_2398 | -
3-Sulfo-L-alanine carboxy-lyase (taurine-forming) | H(+) + L-cysteate(1-) <-> CO(2) + taurine | intracellular | 4.1.1.-, 4.1.1.15, 4.1.1.29 | ETAE_2868 | -
3-Sulfino-L-alanine carboxy-lyase | H(+) + 3-sulfino-L-alanine <-> CO(2) + hypotaurine zwitterion | intracellular | 4.1.1.15, 4.1.1.29 | ETAE_2868 | -
ATP:acetate phosphotransferase | acetyl phosphate(2-) + ADP <-> acetate + ATP | intracellular | 2.7.2.1, 2.7.2.15 | ETAE_2397 | -
L-glutamate:NAD+ oxidoreductase (deaminating) | H2O + NAD(+) + L-glutamate <-> H(+) + NADH(2-) + NH4(+) + 2-oxoglutarate | intracellular | 1.4.1.2, 1.4.1.3, 1.4.1.4 | ETAE_3353 or ETAE_0526 or ETAE_0527 or ETAE_1238 | -
L-Alanine:NAD+ oxidoreductase (deaminating) | H2O + L-alanine zwitterion + NAD(+) <-> H(+) + NADH(2-) + NH4(+) + pyruvate | intracellular | 1.4.1.1 | ETAE_2391 | -

Subsystem: Taurine and hypotaurine metabolism